A KEGG organism pathway
Organism: Canis lupus dingo (dingo) (Eukaryotes > Animals > Mammals > Carnivora) (part 3 of 3)
Derived from the reference map by orthology, which does not show that the pathway is active here.

[Further reactions]
  N6-(L-1,3-Dicarboxypropyl)-L-lysine <=> L-Lysine. N6-(L-1,3-Dicarboxypropyl)-L-lysine + NADP+ + H2O <=> L-Lysine + 2-Oxoglutarate + NADPH + H+ (R00716, EC 1.5.1.8). Catalysed by alpha-aminoadipic semialdehyde synthase: AASS.
  L-2-Aminoadipate <=> L-2-Aminoadipate 6-semialdehyde. L-2-Aminoadipate 6-semialdehyde + NAD+ + H2O <=> L-2-Aminoadipate + NADH + H+ (R03102, EC 1.2.1.31). Catalysed by aldehyde dehydrogenase family 7 member A1: ALDH7A1.
  L-2-Aminoadipate <=> L-2-Aminoadipate 6-semialdehyde. L-2-Aminoadipate 6-semialdehyde + NADP+ + H2O <=> L-2-Aminoadipate + NADPH + H+ (R03103, EC 1.2.1.31). Catalysed by aldehyde dehydrogenase family 7 member A1: ALDH7A1.
  Cephalosporin C <=> (7R)-7-(5-Carboxy-5-oxopentanoyl)aminocephalosporinate. Cephalosporin C + H2O + Oxygen <=> (7R)-7-(5-Carboxy-5-oxopentanoyl)aminocephalosporinate + Ammonia + Hydrogen peroxide (R07400, EC 1.4.3.3). Catalysed by D-amino-acid oxidase: DAO (112676720).
  S-Adenosyl-L-methionine <=> S-Adenosylmethioninamine. S-Adenosyl-L-methionine + H+ <=> S-Adenosylmethioninamine + CO2 (R00178, EC 4.1.1.50). Catalysed by S-adenosylmethionine decarboxylase: 112654987, AMD1 (112658369).
  L-Arginine <=> Urea + L-Ornithine. L-Arginine + H2O <=> L-Ornithine + Urea (R00551, EC 3.5.3.1). Catalysed by arginase: ARG1 (112641237), ARG2 (112657379).
  L-Arginine <=> L-Citrulline. 2 L-Arginine + 4 Oxygen + 3 NADPH + 3 H+ <=> 2 Nitric oxide + 2 L-Citrulline + 3 NADP+ + 4 H2O (R00557, EC 1.14.13.39). Catalysed by nitric-oxide synthase, brain: NOS1 (112676630); nitric-oxide synthase, inducible: NOS2 (112677685); nitric-oxide synthase, endothelial: NOS3 (112663787).
  L-Arginine <=> Agmatine. L-Arginine <=> Agmatine + CO2 (R00566, EC 4.1.1.19). Catalysed by arginine decarboxylase: AZIN2 (112659756).
  Propanoyl-CoA <=> (S)-Methylmalonyl-CoA. ATP + Propanoyl-CoA + HCO3- <=> ADP + Orthophosphate + (S)-Methylmalonyl-CoA (R01859, EC 6.4.1.3). Catalysed by propionyl-CoA carboxylase alpha subunit: PCCA (112655761); propionyl-CoA carboxylase beta subunit: PCCB (112661075).
  Isocitrate <=> 2-Oxoglutarate. Isocitrate + NAD+ <=> 2-Oxoglutarate + CO2 + NADH + H+ (R00709, EC 1.1.1.41). Catalysed by isocitrate dehydrogenase (NAD+): IDH3A (112654145), 112667757, IDH3G (112668384), IDH3B (112673693).
  Isocitrate <=> Oxalosuccinate. Isocitrate + NADP+ <=> Oxalosuccinate + NADPH + H+ (R01899, EC 1.1.1.42). Catalysed by isocitrate dehydrogenase: IDH2 (112653940), IDH1 (112656384).
  Oxalosuccinate <=> 2-Oxoglutarate. Oxalosuccinate <=> 2-Oxoglutarate + CO2 (R00268, EC 1.1.1.42). Catalysed by isocitrate dehydrogenase: IDH2, IDH1.
  (S)-Malate <=> Fumarate. (S)-Malate <=> Fumarate + H2O (R01082, EC 4.2.1.2). Catalysed by fumarate hydratase, class II: FH (112648718).
  D-Glucose 1-phosphate <=> alpha-D-Glucose 6-phosphate (R00959, EC 5.4.2.2). Catalysed by phosphoglucomutase: PGM1 (112647157); phosphoglucomutase / phosphopentomutase: PGM2 (112653951).
  alpha-D-Glucose 6-phosphate <=> beta-D-Glucose 6-phosphate (R02739, EC 5.3.1.9). Catalysed by glucose-6-phosphate isomerase: GPI (112645548), 112652708.
  beta-D-Glucose 6-phosphate <=> D-Glucono-1,5-lactone 6-phosphate. beta-D-Glucose 6-phosphate + NADP+ <=> D-Glucono-1,5-lactone 6-phosphate + NADPH + H+ (R02736, EC 1.1.1.363, 1.1.1.49). Catalysed by glucose-6-phosphate 1-dehydrogenase: G6PD (112668351); hexose-6-phosphate dehydrogenase: H6PD (112646880).
  D-Glucono-1,5-lactone 6-phosphate <=> 6-Phospho-D-gluconate. D-Glucono-1,5-lactone 6-phosphate + H2O <=> 6-Phospho-D-gluconate (R02035, EC 3.1.1.31). Catalysed by 6-phosphogluconolactonase: PGLS (112666717); hexose-6-phosphate dehydrogenase: H6PD.
  6-Phospho-D-gluconate <=> D-Ribulose 5-phosphate. 6-Phospho-D-gluconate + NADP+ <=> D-Ribulose 5-phosphate + CO2 + NADPH + H+ (R01528, EC 1.1.1.44). Catalysed by 6-phosphogluconate dehydrogenase: PGD (112662585).
  6-Phospho-D-gluconate <=> D-Ribulose 5-phosphate. 6-Phospho-D-gluconate + NAD+ <=> D-Ribulose 5-phosphate + CO2 + NADH + H+ (R10221, EC 1.1.1.343). Catalysed by 6-phosphogluconate dehydrogenase: PGD.
  beta-D-Glucose 6-phosphate <=> D-Glucono-1,5-lactone 6-phosphate. beta-D-Glucose 6-phosphate + NAD+ <=> D-Glucono-1,5-lactone 6-phosphate + NADH + H+ (R10907, EC 1.1.1.363). Catalysed by glucose-6-phosphate 1-dehydrogenase: G6PD.
  alpha-D-Glucose 6-phosphate <=> beta-D-Fructose 6-phosphate (R02740, EC 5.3.1.9). Catalysed by glucose-6-phosphate isomerase: GPI, 112652708.
  alpha-D-Glucose 6-phosphate <=> D-Fructose 6-phosphate (R13199, EC 5.3.1.9). Catalysed by glucose-6-phosphate isomerase: GPI, 112652708.
  D-Glucose 1-phosphate <=> D-Glucose 6-phosphate (R08639, EC 5.4.2.2). Catalysed by phosphoglucomutase: PGM1.
  D-Glucose 6-phosphate <=> D-Glucose. ATP + D-Glucose <=> ADP + D-Glucose 6-phosphate (R00299, EC 2.7.1.1, 2.7.1.2). Catalysed by hexokinase: HK3 (112651170), HKDC1 (112651623), HK1 (112651928), HK2 (112664264); glucokinase: GCK (112650698).
  D-Glucono-1,5-lactone <=> D-Gluconic acid. D-Glucono-1,5-lactone + H2O <=> D-Gluconic acid (R01519, EC 3.1.1.17). Catalysed by gluconolactonase: RGN (112673256).
  D-Gluconic acid <=> 6-Phospho-D-gluconate. ATP + D-Gluconic acid <=> ADP + 6-Phospho-D-gluconate (R01737, EC 2.7.1.12). Catalysed by gluconokinase: IDNK (112644651).
  D-Glucose 6-phosphate <=> D-Glucose. D-Glucose 6-phosphate + H2O <=> D-Glucose + Orthophosphate (R00303, EC 3.1.3.9). Catalysed by glucose-6-phosphatase: G6PC1 (112655217), G6PC3 (112655440), G6PC2 (112668280).
  D-Glucose 6-phosphate <=> D-Fructose 6-phosphate (R00771, EC 5.3.1.9). Catalysed by glucose-6-phosphate isomerase: GPI, 112652708.
  D-Glucose 6-phosphate <=> 1D-myo-Inositol 3-phosphate (R07324, EC 5.5.1.4). Catalysed by myo-inositol-1-phosphate synthase: ISYNA1 (112666751).
  1D-myo-Inositol 3-phosphate <=> myo-Inositol. 1D-myo-Inositol 3-phosphate + H2O <=> myo-Inositol + Orthophosphate (R01187, EC 3.1.3.25). Catalysed by myo-inositol-1(or 4)-monophosphatase: IMPA2 (112648099), IMPA1 (112650662).
  Starch <=> D-Glucose 1-phosphate. Starch + Orthophosphate <=> Amylose + D-Glucose 1-phosphate (R02111, EC 2.4.1.1). Catalysed by glycogen phosphorylase: PYGL (112656863), PYGM (112659381), PYGB (112668849); glycogen debranching enzyme: AGL (112640786).
  Starch <=> Maltose + Dextrin. Starch <=> Dextrin + Maltose (R02112, EC 3.2.1.1). Catalysed by alpha-amylase: 112640762.
  Maltodextrin <=> Maltose. Maltodextrin + H2O <=> Maltose (R11262, EC 3.2.1.1). Catalysed by alpha-amylase: 112640762.
  alpha,alpha-Trehalose <=> D-Glucose. alpha,alpha-Trehalose + H2O <=> 2 D-Glucose (R00010, EC 3.2.1.28). Catalysed by alpha,alpha-trehalase: TREH (112671235).
  Succinate <=> Succinyl-CoA. GTP + Succinate + CoA <=> GDP + Orthophosphate + Succinyl-CoA (R00432, EC 6.2.1.4). Catalysed by succinyl-CoA synthetase alpha subunit: SUCLG1 (112664293); succinyl-CoA synthetase beta subunit: SUCLG2 (112666042), SUCLA2 (112678893).
  Succinate <=> Succinyl-CoA. ITP + Succinate + CoA <=> IDP + Orthophosphate + Succinyl-CoA (R00727, EC 6.2.1.4). Catalysed by succinyl-CoA synthetase alpha subunit: SUCLG1; succinyl-CoA synthetase beta subunit: SUCLG2, SUCLA2.
  Succinate <=> Fumarate. Quinone + Succinate <=> Hydroquinone + Fumarate (R02164, EC 1.3.5.1). Catalysed by succinate dehydrogenase (ubiquinone) flavoprotein subunit: SDHA (112662906); succinate dehydrogenase (ubiquinone) iron-sulfur subunit: SDHB (112660061), 112675119; succinate dehydrogenase (ubiquinone) cytochrome b560 subunit: SDHC (112643036); succinate dehydrogenase (ubiquinone) membrane anchor subunit: SDHD (112671340).
  L-Threonine <=> Glycine. L-Threonine <=> Glycine + Acetaldehyde (R00751, EC 4.1.2.48). Catalysed by threonine aldolase: 112672872.
  L-Threonine <=> 2-Oxobutanoate. L-Threonine <=> 2-Oxobutanoate + Ammonia (R00996, EC 4.3.1.19). Catalysed by L-serine/L-threonine ammonia-lyase: SDS, SDSL.
  Fe-coproporphyrin III <=> Coproporphyrin III. Fe-coproporphyrin III + 2 H+ <=> Coproporphyrin III + Fe2+ (R11329, EC 4.99.1.9). Catalysed by protoporphyrin/coproporphyrin ferrochelatase: FECH.
  Aminofructose 6-phosphate <=> Iminoerythrose 4-phosphate. Aminofructose 6-phosphate + D-Ribose 5-phosphate <=> Iminoerythrose 4-phosphate + Sedoheptulose 7-phosphate (R06590, EC 2.2.1.1). Catalysed by transketolase: TKT, TKTL1.
  Cadaverine <=> 5-Aminopentanal. Cadaverine + H2O + Oxygen <=> 5-Aminopentanal + Ammonia + Hydrogen peroxide (R06740, EC 1.4.3.21). Catalysed by primary-amine oxidase: 112655648, AOC2, 125752077.
  AMP <=> ADP. ADP + H2O <=> AMP + Orthophosphate (R00122, EC 3.6.1.5). Catalysed by apyrase: ENTPD3, ENTPD1, ENTPD8.
  AMP <=> ADP. ATP + AMP <=> 2 ADP (R00127, EC 2.7.4.3). Catalysed by adenylate kinase: AK5 (112641025), 112643220, AK4 (112647174), AK7 (112657115), AK2 (112660013), 112666378, AK1 (112677251), AK8 (112677369); adenylate kinase: AK6 (112660180), 112667749; adenylate/nucleoside-diphosphate kinase: AK9.
  AMP <=> IMP. AMP + H2O <=> IMP + Ammonia (R00181, EC 3.5.4.6). Catalysed by AMP deaminase: AMPD2 (112640704), AMPD1 (112664162), AMPD3 (112667627).
  IMP <=> 1-(5'-Phosphoribosyl)-5-formamido-4-imidazolecarboxamide. IMP + H2O <=> 1-(5'-Phosphoribosyl)-5-formamido-4-imidazolecarboxamide (R01127, EC 3.5.4.10). Catalysed by phosphoribosylaminoimidazolecarboxamide formyltransferase / IMP cyclohydrolase: ATIC (112656405).
  IMP <=> Xanthosine 5'-phosphate. IMP + NAD+ + H2O <=> Xanthosine 5'-phosphate + NADH + H+ (R01130, EC 1.1.1.205). Catalysed by IMP dehydrogenase: IMPDH2 (112665768), IMPDH1 (112675051).
  Xanthosine 5'-phosphate <=> Xanthine. Xanthosine 5'-phosphate + Diphosphate <=> Xanthine + 5-Phospho-alpha-D-ribose 1-diphosphate (R02142, EC 2.4.2.8). Catalysed by hypoxanthine phosphoribosyltransferase: HPRT1 (112649218), 112677204.
  Xanthosine 5'-phosphate <=> Xanthosine. Xanthosine 5'-phosphate + H2O <=> Xanthosine + Orthophosphate (R02719, EC 3.1.3.5). Catalysed by 5'-nucleotidase: NT5C1A (112642329), NT5M (112647237), 112654699, NT5C1B (112664777), NT5C2 (112672263), NT5C (112672788); 5'-nucleotidase: NT5E (112658361).
  Xanthosine <=> Xanthine. Xanthosine + Orthophosphate <=> Xanthine + alpha-D-Ribose 1-phosphate (R02297, EC 2.4.2.1). Catalysed by purine-nucleoside phosphorylase: PNP (112654456).
  AMP <=> ADP. Nucleoside triphosphate + AMP <=> NDP + ADP (R00333, EC 2.7.4.10). Catalysed by nucleoside-triphosphate--adenylate kinase: AK3 (112644811), 112648104, 112652959, 112659678, 112665593, 118355798, 125755816.
  L-Asparagine <=> L-Aspartate. L-Asparagine + H2O <=> L-Aspartate + Ammonia (R00485, EC 3.5.1.1). Catalysed by L-asparaginase / beta-aspartyl-peptidase: ASRGL1 (112659518).
  Sulfate <=> Adenylyl sulfate. ATP + Sulfate <=> Diphosphate + Adenylyl sulfate (R00529, EC 2.7.7.4). Catalysed by 3'-phosphoadenosine 5'-phosphosulfate synthase: PAPSS2 (112656214), PAPSS1 (112671614), 125754203.
  L-Asparagine <=> L-Aspartate. ATP + L-Aspartate + L-Glutamine + H2O <=> AMP + Diphosphate + L-Asparagine + L-Glutamate (R00578, EC 6.3.5.4). Catalysed by asparagine synthase (glutamine-hydrolysing): ASNS (112674869).
  N-Acetylornithine <=> L-Ornithine. N-Acetylornithine + H2O <=> Acetate + L-Ornithine (R00669, EC 3.5.1.14). Catalysed by aminoacylase: ACY1 (112665866).
  (S)-Lactate <=> Pyruvate. (S)-Lactate + NAD+ <=> Pyruvate + NADH + H+ (R00703, EC 1.1.1.27). Catalysed by L-lactate dehydrogenase: 112644163, LDHAL6B (112644351), 112649398, 112651742, 112657190, 112662359, LDHB (112665507), LDHA (112667722), 112667723, 112673323, 112678374, 112678459, 112678754.
  Ethanol <=> Acetaldehyde. Ethanol + NADP+ <=> Acetaldehyde + NADPH + H+ (R00746, EC 1.1.1.2). Catalysed by alcohol dehydrogenase (NADP+): 112652105, AKR1A1 (118350721).
  Ethanol <=> Acetaldehyde. Ethanol + NAD+ <=> Acetaldehyde + NADH + H+ (R00754, EC 1.1.1.1). Catalysed by S-(hydroxymethyl)glutathione dehydrogenase / alcohol dehydrogenase: 112644886; alcohol dehydrogenase 1/7: 112644849.
  5-Phosphoribosylamine <=> 5-Phospho-alpha-D-ribose 1-diphosphate. 5-Phosphoribosylamine + Diphosphate + L-Glutamate <=> L-Glutamine + 5-Phospho-alpha-D-ribose 1-diphosphate + H2O (R01072, EC 2.4.2.14). Catalysed by amidophosphoribosyltransferase: PPAT (112652358).
  L-Leucine <=> 4-Methyl-2-oxopentanoate. L-Leucine + 2-Oxoglutarate <=> 4-Methyl-2-oxopentanoate + L-Glutamate (R01090, EC 2.6.1.42). Catalysed by branched-chain amino acid aminotransferase: BCAT2, BCAT1.
  Butanoyl-CoA <=> Crotonoyl-CoA. Butanoyl-CoA + FAD <=> FADH2 + Crotonoyl-CoA (R01175, EC 1.3.3.6, 1.3.8.1, 1.3.8.7). Catalysed by acyl-CoA oxidase: ACOX3, ACOX1; butyryl-CoA dehydrogenase: ACADS (112676685); acyl-CoA dehydrogenase: ACADM (112641041); short-chain 2-methylacyl-CoA dehydrogenase: ACADSB (112672452).
  alpha-D-Glucose <=> beta-D-Glucose (R01602, EC 5.1.3.3). Catalysed by aldose 1-epimerase: GALM (112664504).
  beta-D-Glucose <=> beta-D-Glucose 6-phosphate. ATP + beta-D-Glucose <=> ADP + beta-D-Glucose 6-phosphate (R01600, EC 2.7.1.1, 2.7.1.2). Catalysed by hexokinase: HK3, HKDC1, HK1, HK2; glucokinase: GCK.
  beta-D-Glucose <=> beta-D-Glucose 6-phosphate. beta-D-Glucose + ADP <=> beta-D-Glucose 6-phosphate + AMP (R09086, EC 2.7.1.147). Catalysed by ADP-dependent glucokinase: ADPGK (112675633).
  alpha-D-Glucose <=> alpha-D-Glucose 6-phosphate. ATP + alpha-D-Glucose <=> ADP + alpha-D-Glucose 6-phosphate (R01786, EC 2.7.1.1, 2.7.1.2). Catalysed by hexokinase: HK3, HKDC1, HK1, HK2; glucokinase: GCK.
  (S)-3-Hydroxybutanoyl-CoA <=> Acetoacetyl-CoA. (S)-3-Hydroxybutanoyl-CoA + NAD+ <=> Acetoacetyl-CoA + NADH + H+ (R01975, EC 1.1.1.35). Catalysed by 3-hydroxyacyl-CoA dehydrogenase: HADH (112671620); enoyl-CoA hydratase / 3-hydroxyacyl-CoA dehydrogenase / 3,2-trans-enoyl-CoA isomerase: EHHADH (112662628).
  2-Hexaprenyl-3-methyl-5-hydroxy-6-methoxy-1,4-benzoquinone <=> Ubiquinone-6. 2-Hexaprenyl-3-methyl-5-hydroxy-6-methoxy-1,4-benzoquinone + S-Adenosyl-L-methionine <=> Ubiquinone-6 + S-Adenosyl-L-homocysteine (R02175, EC 2.1.1.64). Catalysed by polyprenyldihydroxybenzoate methyltransferase / 3-demethylubiquinol 3-O-methyltransferase: COQ3.
  Bilirubin <=> Bilirubin beta-diglucuronide. 2 UDP-glucuronate + Bilirubin <=> 2 UDP + Bilirubin beta-diglucuronide (R02389, EC 2.4.1.17). Catalysed by glucuronosyltransferase: 112642630, 112652194, 112652195, 112652196, 112652197, 112652247, 112669926, 112670065, 125752150.
  Bilirubin beta-diglucuronide <=> D-Urobilinogen. Bilirubin beta-diglucuronide + 2 H2O + 3 Reduced acceptor <=> D-Urobilinogen + 2 D-Glucuronate + 3 Acceptor (R04979, EC 3.2.1.31). Catalysed by beta-glucuronidase: GUSB (112646083).
  Bilirubin <=> Biliverdin. Bilirubin + NAD+ <=> Biliverdin + NADH + H+ (R02391, EC 1.3.1.24). Catalysed by biliverdin reductase: BLVRA (112661285); biliverdin reductase / flavin reductase: BLVRB (112645456).
  Bilirubin <=> Biliverdin. Bilirubin + NADP+ <=> Biliverdin + NADPH + H+ (R02393, EC 1.3.1.24). Catalysed by biliverdin reductase: BLVRA; biliverdin reductase / flavin reductase: BLVRB.
  Prunasin <=> Mandelonitrile. Prunasin + H2O <=> Mandelonitrile + D-Glucose (R02558, EC 3.2.1.21). Catalysed by beta-glucosidase: 112653664.
  Long-chain acyl-CoA <=> Long-chain fatty acid. Long-chain acyl-CoA + H2O <=> Long-chain fatty acid + CoA (R09450, EC 3.1.2.2). Catalysed by acyl-coenzyme A thioesterase 1/2/4: 112657831, ACOT4 (112657832); acyl-coenzyme A thioesterase THEM4: THEM4 (112663941); acyl-coenzyme A thioesterase 7: ACOT7 (112646927); acyl-coenzyme A thioesterase THEM5: THEM5 (112663943).
  Long-chain acyl-CoA <=> Long-chain alcohol. Long-chain acyl-CoA + 2 NADPH + 2 H+ <=> Long-chain alcohol + 2 NADP+ + CoA (R10104, EC 1.2.1.84). Catalysed by alcohol-forming fatty acyl-CoA reductase: FAR2 (112665574), FAR1 (112667653).
  Prunasin <=> Amygdalin. Prunasin + D-Glucose <=> Amygdalin + H2O (R02985, EC 3.2.1.21). Catalysed by beta-glucosidase: 112653664.
  (S)-3-Hydroxybutanoyl-CoA <=> Crotonoyl-CoA. (S)-3-Hydroxybutanoyl-CoA <=> Crotonoyl-CoA + H2O (R03026, EC 4.2.1.17). Catalysed by enoyl-CoA hydratase: ECHS1 (112672548); enoyl-CoA hydratase / 3-hydroxyacyl-CoA dehydrogenase / 3,2-trans-enoyl-CoA isomerase: EHHADH; enoyl-CoA hydratase / long-chain 3-hydroxyacyl-CoA dehydrogenase: HADHA (112664671).
  (S)-2-Methylbutanoyl-CoA <=> 2-Methylbut-2-enoyl-CoA. (S)-2-Methylbutanoyl-CoA + Acceptor <=> 2-Methylbut-2-enoyl-CoA + Reduced acceptor (R03172, EC 1.3.8.1, 1.3.8.5, 1.3.8.7). Catalysed by butyryl-CoA dehydrogenase: ACADS; acyl-CoA dehydrogenase: ACADM; short-chain 2-methylacyl-CoA dehydrogenase: ACADSB.
  Links (S)-2-Methylbutanoyl-CoA and CoA. (S)-2-Methylbutanoyl-CoA + Enzyme N6-(dihydrolipoyl)lysine <=> CoA + [Dihydrolipoyllysine-residue (2-methylpropanoyl)transferase] S-(2-methylbutanoyl)dihydrolipoyllysine (R03174, EC 2.3.1.168). Catalysed by 2-oxoisovalerate dehydrogenase E2 component (dihydrolipoyl transacylase): DBT (112640779).
  Lathosterol <=> 5alpha-Cholest-8-en-3beta-ol (R03353, EC 5.3.3.5). Catalysed by cholestenol Delta-isomerase: 112657812, EBP.
  Calcidiol <=> Vitamin D3. Calcidiol + [Oxidized NADPH---hemoprotein reductase] + H2O <=> Vitamin D3 + [Reduced NADPH---hemoprotein reductase] + Oxygen (R03611, EC 1.14.14.24). Catalysed by vitamin D 25-hydroxylase: 112667671.
  5-Phosphoribosylamine <=> 5'-Phosphoribosylglycinamide. ATP + 5-Phosphoribosylamine + Glycine <=> ADP + Orthophosphate + 5'-Phosphoribosylglycinamide (R04144, EC 6.3.4.13). Catalysed by phosphoribosylamine--glycine ligase / phosphoribosylglycinamide formyltransferase / phosphoribosylformylglycinamidine cyclo-ligase: GART (112661742).
  5'-Phosphoribosylglycinamide <=> 5'-Phosphoribosyl-N-formylglycinamide. 10-Formyltetrahydrofolate + 5'-Phosphoribosylglycinamide <=> Tetrahydrofolate + 5'-Phosphoribosyl-N-formylglycinamide (R04325, EC 2.1.2.2). Catalysed by phosphoribosylamine--glycine ligase / phosphoribosylglycinamide formyltransferase / phosphoribosylformylglycinamidine cyclo-ligase: GART.
  5'-Phosphoribosyl-N-formylglycinamide <=> 2-(Formamido)-N1-(5'-phosphoribosyl)acetamidine. ATP + 5'-Phosphoribosyl-N-formylglycinamide + L-Glutamine + H2O <=> ADP + Orthophosphate + 2-(Formamido)-N1-(5'-phosphoribosyl)acetamidine + L-Glutamate (R04463, EC 6.3.5.3). Catalysed by phosphoribosylformylglycinamidine synthase: PFAS (112647399).
  2-(Formamido)-N1-(5'-phosphoribosyl)acetamidine <=> Aminoimidazole ribotide. ATP + 2-(Formamido)-N1-(5'-phosphoribosyl)acetamidine <=> ADP + Orthophosphate + Aminoimidazole ribotide (R04208, EC 6.3.3.1). Catalysed by phosphoribosylamine--glycine ligase / phosphoribosylglycinamide formyltransferase / phosphoribosylformylglycinamidine cyclo-ligase: GART.
  1-(5-Phospho-D-ribosyl)-5-amino-4-imidazolecarboxylate <=> Aminoimidazole ribotide. 1-(5-Phospho-D-ribosyl)-5-amino-4-imidazolecarboxylate <=> Aminoimidazole ribotide + CO2 (R04209, EC 4.1.1.21). Catalysed by phosphoribosylaminoimidazole carboxylase / phosphoribosylaminoimidazole-succinocarboxamide synthase: 112652356.
  1-(5-Phospho-D-ribosyl)-5-amino-4-imidazolecarboxylate <=> 1-(5'-Phosphoribosyl)-5-amino-4-(N-succinocarboxamide)-imidazole. ATP + 1-(5-Phospho-D-ribosyl)-5-amino-4-imidazolecarboxylate + L-Aspartate <=> ADP + Orthophosphate + 1-(5'-Phosphoribosyl)-5-amino-4-(N-succinocarboxamide)-imidazole (R04591, EC 6.3.2.6). Catalysed by phosphoribosylaminoimidazole carboxylase / phosphoribosylaminoimidazole-succinocarboxamide synthase: 112652356.
  1-(5'-Phosphoribosyl)-5-amino-4-(N-succinocarboxamide)-imidazole <=> 1-(5'-Phosphoribosyl)-5-amino-4-imidazolecarboxamide. 1-(5'-Phosphoribosyl)-5-amino-4-(N-succinocarboxamide)-imidazole <=> Fumarate + 1-(5'-Phosphoribosyl)-5-amino-4-imidazolecarboxamide (R04559, EC 4.3.2.2). Catalysed by adenylosuccinate lyase: ADSL (112667437).
  1-(5'-Phosphoribosyl)-5-amino-4-imidazolecarboxamide <=> 1-(5'-Phosphoribosyl)-5-formamido-4-imidazolecarboxamide. 10-Formyltetrahydrofolate + 1-(5'-Phosphoribosyl)-5-amino-4-imidazolecarboxamide <=> Tetrahydrofolate + 1-(5'-Phosphoribosyl)-5-formamido-4-imidazolecarboxamide (R04560, EC 2.1.2.3). Catalysed by phosphoribosylaminoimidazolecarboxamide formyltransferase / IMP cyclohydrolase: ATIC.
  (2S,3S)-3-Hydroxy-2-methylbutanoyl-CoA <=> 2-Methylacetoacetyl-CoA. (2S,3S)-3-Hydroxy-2-methylbutanoyl-CoA + NAD+ <=> 2-Methylacetoacetyl-CoA + NADH + H+ (R04203, EC 1.1.1.178, 1.1.1.35). Catalysed by 3-hydroxyacyl-CoA dehydrogenase: HADH; enoyl-CoA hydratase / 3-hydroxyacyl-CoA dehydrogenase / 3,2-trans-enoyl-CoA isomerase: EHHADH; 3-hydroxyacyl-CoA dehydrogenase / 3-hydroxy-2-methylbutyryl-CoA dehydrogenase: HSD17B10 (112673073).
  (2S,3S)-3-Hydroxy-2-methylbutanoyl-CoA <=> 2-Methylbut-2-enoyl-CoA. (2S,3S)-3-Hydroxy-2-methylbutanoyl-CoA <=> 2-Methylbut-2-enoyl-CoA + H2O (R04204, EC 4.2.1.17). Catalysed by enoyl-CoA hydratase: ECHS1; enoyl-CoA hydratase / 3-hydroxyacyl-CoA dehydrogenase / 3,2-trans-enoyl-CoA isomerase: EHHADH; enoyl-CoA hydratase / long-chain 3-hydroxyacyl-CoA dehydrogenase: HADHA.
  Lathosterol <=> 7-Dehydrocholesterol. Lathosterol + 2 Ferrocytochrome b5 + Oxygen + 2 H+ <=> 7-Dehydrocholesterol + 2 Ferricytochrome b5 + 2 H2O (R07215, EC 1.14.19.20). Catalysed by Delta7-sterol 5-desaturase: SC5D.
  1,7-Dimethylxanthine <=> Caffeine. Caffeine + NADPH + Oxygen + H+ <=> 1,7-Dimethylxanthine + NADP+ + Formaldehyde + H2O (R07939, EC 1.14.14.1). Catalysed by cytochrome P450 family 1 subfamily A2: 112675583, 112675584.
  1,7-Dimethylxanthine <=> 1,7-Dimethyluric acid. 1,7-Dimethylxanthine + Oxygen + H2O <=> 1,7-Dimethyluric acid + Hydrogen peroxide (R07977, EC 1.17.3.2). Catalysed by xanthine dehydrogenase/oxidase: XDH (112664570).
  alpha-D-Glucose <=> alpha-D-Glucose 6-phosphate. alpha-D-Glucose + ADP <=> alpha-D-Glucose 6-phosphate + AMP (R09085, EC 2.7.1.147). Catalysed by ADP-dependent glucokinase: ADPGK.
  Very-long-chain (3R)-3-hydroxyacyl-CoA <=> Very-long-chain 3-oxoacyl-CoA. Very-long-chain (3R)-3-hydroxyacyl-CoA + NADP+ <=> Very-long-chain 3-oxoacyl-CoA + NADPH + H+ (R10826, EC 1.1.1.330). Catalysed by 17beta-estradiol 17-dehydrogenase / very-long-chain 3-oxoacyl-CoA reductase: HSD17B12 (112663516).
  Very-long-chain (3R)-3-hydroxyacyl-CoA <=> Very-long-chain trans-2,3-dehydroacyl-CoA. Very-long-chain (3R)-3-hydroxyacyl-CoA <=> Very-long-chain trans-2,3-dehydroacyl-CoA + H2O (R10827, EC 4.2.1.134). Catalysed by very-long-chain (3R)-3-hydroxyacyl-CoA dehydratase: HACD4 (112650028), HACD1 (112658930), HACD3 (112675735), HACD2 (112677157).
  Very-long-chain trans-2,3-dehydroacyl-CoA <=> Very-long-chain acyl-CoA. Very-long-chain acyl-CoA + NADP+ <=> Very-long-chain trans-2,3-dehydroacyl-CoA + NADPH + H+ (R10828, EC 1.3.1.93). Catalysed by very-long-chain enoyl-CoA reductase: TECR (112666635).
  UDP-glucose <=> D-Glucose 1-phosphate. UDP-glucose + H2O <=> UMP + D-Glucose 1-phosphate (R00287, EC 3.6.1.9). Catalysed by ectonucleotide pyrophosphatase/phosphodiesterase family member 1/3: ENPP3 (112641233), ENPP1 (112643909).
  UDP-glucose <=> D-Glucose 1-phosphate. UTP + D-Glucose 1-phosphate <=> Diphosphate + UDP-glucose (R00289, EC 2.7.7.9). Catalysed by UTP--glucose-1-phosphate uridylyltransferase: UGP2 (112673517).
  UDP-glucose <=> Amylose. UDP-glucose + Amylose <=> UDP + Amylose (R00292, EC 2.4.1.11). Catalysed by glycogen synthase: GYS1 (112645175), GYS2 (112665506); glycogenin: GYG2 (112652100), GYG1 (112661158).
  D-Fructose <=> D-Fructose 6-phosphate. ATP + D-Fructose <=> ADP + D-Fructose 6-phosphate (R00760, EC 2.7.1.1). Catalysed by hexokinase: HK3, HKDC1, HK1, HK2.
  Sucrose <=> D-Fructose. Sucrose + H2O <=> D-Fructose + D-Glucose (R00801, EC 3.2.1.10, 3.2.1.20, 3.2.1.48). Catalysed by sucrase-isomaltase: SI (112645901); maltase-glucoamylase: MGAM2 (112650976), MGAM (112650979); lysosomal alpha-glucosidase: GAA (112672898); neutral alpha-glucosidase C: GANC (112676065).
  (S)-3-Methyl-2-oxopentanoic acid + Enzyme N6-(lipoyl)lysine <=> [Dihydrolipoyllysine-residue (2-methylpropanoyl)transferase] S-(2-methylbutanoyl)dihydrolipoyllysine + CO2 (R04225, EC 1.2.4.4). Catalysed by 2-oxoisovalerate dehydrogenase E1 component subunit alpha: BCKDHA (112645420); 2-oxoisovalerate dehydrogenase E1 component subunit beta: BCKDHB (112658699).
  Episterol + 2 Ferrocytochrome b5 + Oxygen + 2 H+ <=> 5,7,24(28)-Ergostatrienol + 2 Ferricytochrome b5 + 2 H2O (R07505). Catalysed by Delta7-sterol 5-desaturase: SC5D.
  Enzyme N6-(dihydrolipoyl)lysine + NAD+ <=> Enzyme N6-(lipoyl)lysine + NADH + H+ (R07618, EC 1.8.1.4). Catalysed by dihydrolipoyl dehydrogenase: DLD.

[Other genes on the map]
  PDHX (112663461): dihydrolipoamide dehydrogenase-binding protein of pyruvate dehydrogenase complex [K13997]
  BPNT2 (112678478): Golgi-resident adenosine 3',5'-bisphosphate 3'-phosphatase isoform X2 [K15759; EC 3.1.3.7]

Name of this pathway: Biosynthesis of secondary metabolites - Canis lupus dingo (dingo)
KEGG pathway clud01110

[Modules complete in this genome]
  C10-C20 isoprenoid biosynthesis, non-plant eukaryotes (M00367)
  C5 isoprenoid biosynthesis, mevalonate pathway (M00095)
  Heme biosynthesis, animals and fungi, glycine => heme (M00868)
